AGORA2 Campylobacter jejuni subsp jejuni 2008 831: Phenylalanine metabolism
Organism: Campylobacter jejuni subsp jejuni 2008 831
11 reactions and 14 genes.

- D-Erythrose 4-phosphate + Water + Phosphoenolpyruvate → 2-Dehydro-3-deoxy-D-arabino-heptonate 7-phosphate + hydrogenphosphate in the cytosol. 3-deoxy-D-arabino-heptulosonate 7-phosphate synthetase (EC 4.1.2.15), encoded by CJE161_RS03240 and unknown genes. MetaNetX MNXR1486.
- 2-Dehydro-3-deoxy-D-arabino-heptonate 7-phosphate → 3-Dehydroquinate + hydrogenphosphate in the cytosol. 3-dehydroquinate synthase (EC 4.2.3.4), encoded by WP_002890023.1 or CJE161_RS07010. MetaNetX MNXR1594.
- 3-Dehydroquinate → 3-Dehydroshikimate + Water in the cytosol. 3-dehydroquinate dehydratase, irreversible (EC 4.2.1.10), encoded by CJE161_RS03990 or WP_002852001.1. MetaNetX MNXR55233.
- 3-Dehydroshikimate + proton + Nicotinamide adenine dinucleotide phosphate - reduced ⇌ Nicotinamide adenine dinucleotide phosphate + Shikimate in the cytosol. shikimate dehydrogenase (EC 1.1.1.25), encoded by CJE161_RS03055 or WP_002858718.1. MetaNetX MNXR55917.
- ATP + Shikimate → ADP + proton + Shikimate 5-phosphate in the cytosol. shikimate kinase (EC 2.7.1.71), encoded by 889255.3.291_1.peg. MetaNetX MNXR4842.
- Phosphoenolpyruvate + Shikimate 5-phosphate ⇌ 5-O-(1-Carboxyvinyl)-3-phosphoshikimate + hydrogenphosphate in the cytosol. 3-phosphoshikimate 1-carboxyvinyltransferase (EC 2.5.1.19), encoded by 889255.3.1217_6.peg. MetaNetX MNXR4464.
- 5-O-(1-Carboxyvinyl)-3-phosphoshikimate → chorismate + hydrogenphosphate in the cytosol. chorismate synthase (EC 4.2.3.5), encoded by 889255.3.720_9.peg. MetaNetX MNXR1160.
- chorismate → Prephenate in the cytosol. chorismate mutase (EC 5.4.99.5), encoded by 889255.3.361_10_13.peg. MetaNetX MNXR1159.
- L-Arogenate + Oxaloacetate ⇌ L-aspartate + Prephenate in the cytosol. L-arogenate:2-oxoglutarate aminotransferase (EC 2.6.1.57), encoded by 889255.3.1569_21.peg or 889255.3.360_17_20.peg or 889255.3.360_17_20.peg or 889255.3.817_21.peg. MetaNetX MNXR8691.
- proton + Prephenate → Carbon dioxide + Water + keto-phenylpyruvate in the cytosol. prephenate dehydratase (EC 4.2.1.51), encoded by 889255.3.361_10_13.peg. MetaNetX MNXR4404.
- 2-Oxoglutarate + L-phenylalanine ⇌ L-glutamate + keto-phenylpyruvate in the cytosol. Phenylalanine Transaminase (EC 2.6.1.1, 2.6.1.42, 2.6.1.5, 2.6.1.57, 2.6.1.58, 2.6.1.9), encoded by 889255.3.1569_21.peg or 889255.3.360_17_20.peg or 889255.3.360_17_20.peg or 889255.3.817_21.peg. Rhea 25155; KEGG R00694; MetaNetX MNXR102631.

Genes: 889255.3.361_10_13.peg, 889255.3.720_9.peg, CJE161_RS03240, WP_002890023.1, CJE161_RS07010, CJE161_RS03990, WP_002852001.1, 889255.3.1569_21.peg, 889255.3.360_17_20.peg, 889255.3.817_21.peg, 889255.3.1217_6.peg, CJE161_RS03055, WP_002858718.1, 889255.3.291_1.peg